Fatty acid metabolism - Biomaibacter acetigenes
KEGG pathway bacg01212
Organism: Biomaibacter acetigenes (Prokaryotes > Bacteria > Clostridia > Biomaibacter)
Genes are placed on KEGG's reference pathway by orthology. The organism may not use every step.
Only part of this genome's gene assignments is listed here.
Class: Pathway map

Fatty acid biosynthesis, elongation (module M00083, complete in this genome):
(1) Acetyl-[acyl-carrier protein] + Malonyl-[acyl-carrier protein] => Acetoacetyl-[acp]. Acetyl-[acyl-carrier protein] + Malonyl-[acyl-carrier protein] <=> Acetoacetyl-[acp] + CO2 + Acyl-carrier protein (R04355, EC 2.3.1.179). Catalysed by 3-oxoacyl-[acyl-carrier-protein] synthase II: fabF (D2962_07160).
(2) Acetoacetyl-[acp] => (3R)-3-Hydroxybutanoyl-[acyl-carrier protein]. (3R)-3-Hydroxybutanoyl-[acyl-carrier protein] + NADP+ <=> Acetoacetyl-[acp] + NADPH + H+ (R04533, EC 1.1.1.100). Catalysed by 3-oxoacyl-[acyl-carrier protein] reductase: D2962_05105, fabG (D2962_07150), D2962_11805.
(3) (3R)-3-Hydroxybutanoyl-[acyl-carrier protein] => But-2-enoyl-[acyl-carrier protein]. (3R)-3-Hydroxybutanoyl-[acyl-carrier protein] <=> But-2-enoyl-[acyl-carrier protein] + H2O (R04428, EC 4.2.1.59). Catalysed by 3-hydroxyacyl-[acyl-carrier-protein] dehydratase: fabZ (D2962_15230).
(4) But-2-enoyl-[acyl-carrier protein] => Butyryl-[acp]. Butyryl-[acp] + NAD+ <=> But-2-enoyl-[acyl-carrier protein] + NADH + H+ (R04429, EC 1.3.1.9). Catalysed by enoyl-[acyl-carrier protein] reductase II: fabK (D2962_07140).
(5) Butyryl-[acp] + Malonyl-[acyl-carrier protein] => 3-Oxohexanoyl-[acp]. Butyryl-[acp] + Malonyl-[acyl-carrier protein] <=> 3-Oxohexanoyl-[acp] + CO2 + Acyl-carrier protein (R04952, EC 2.3.1.179). Catalysed by 3-oxoacyl-[acyl-carrier-protein] synthase II: fabF.
(6) 3-Oxohexanoyl-[acp] => (3R)-3-Hydroxyhexanoyl-[acyl-carrier protein]. (3R)-3-Hydroxyhexanoyl-[acyl-carrier protein] + NADP+ <=> 3-Oxohexanoyl-[acp] + NADPH + H+ (R04953, EC 1.1.1.100). Catalysed by 3-oxoacyl-[acyl-carrier protein] reductase: D2962_05105, fabG, D2962_11805.
(7) (3R)-3-Hydroxyhexanoyl-[acyl-carrier protein] => trans-Hex-2-enoyl-[acp]. (3R)-3-Hydroxyhexanoyl-[acyl-carrier protein] <=> trans-Hex-2-enoyl-[acp] + H2O (R04954, EC 4.2.1.59). Catalysed by 3-hydroxyacyl-[acyl-carrier-protein] dehydratase: fabZ.
(8) trans-Hex-2-enoyl-[acp] => Hexanoyl-[acp]. Hexanoyl-[acp] + NAD+ <=> trans-Hex-2-enoyl-[acp] + NADH + H+ (R04955, EC 1.3.1.9). Catalysed by enoyl-[acyl-carrier protein] reductase II: fabK.
(9) Hexanoyl-[acp] + Malonyl-[acyl-carrier protein] => 3-Oxooctanoyl-[acp]. Hexanoyl-[acp] + Malonyl-[acyl-carrier protein] <=> 3-Oxooctanoyl-[acp] + CO2 + Acyl-carrier protein (R04957, EC 2.3.1.179). Catalysed by 3-oxoacyl-[acyl-carrier-protein] synthase II: fabF.
(10) 3-Oxooctanoyl-[acp] => (3R)-3-Hydroxyoctanoyl-[acyl-carrier protein]. (3R)-3-Hydroxyoctanoyl-[acyl-carrier protein] + NADP+ <=> 3-Oxooctanoyl-[acp] + NADPH + H+ (R04536, EC 1.1.1.100). Catalysed by 3-oxoacyl-[acyl-carrier protein] reductase: D2962_05105, fabG, D2962_11805.
(11) (3R)-3-Hydroxyoctanoyl-[acyl-carrier protein] => trans-Oct-2-enoyl-[acp]. (3R)-3-Hydroxyoctanoyl-[acyl-carrier protein] <=> trans-Oct-2-enoyl-[acp] + H2O (R04537, EC 4.2.1.59). Catalysed by 3-hydroxyacyl-[acyl-carrier-protein] dehydratase: fabZ.
(12) trans-Oct-2-enoyl-[acp] => Octanoyl-[acp]. Octanoyl-[acp] + NAD+ <=> trans-Oct-2-enoyl-[acp] + NADH + H+ (R04958, EC 1.3.1.9). Catalysed by enoyl-[acyl-carrier protein] reductase II: fabK.
(13) Octanoyl-[acp] + Malonyl-[acyl-carrier protein] => 3-Oxodecanoyl-[acp]. Octanoyl-[acp] + Malonyl-[acyl-carrier protein] <=> 3-Oxodecanoyl-[acp] + CO2 + Acyl-carrier protein (R04960, EC 2.3.1.179). Catalysed by 3-oxoacyl-[acyl-carrier-protein] synthase II: fabF.
(14) 3-Oxodecanoyl-[acp] => (3R)-3-Hydroxydecanoyl-[acyl-carrier protein]. (3R)-3-Hydroxydecanoyl-[acyl-carrier protein] + NADP+ <=> 3-Oxodecanoyl-[acp] + NADPH (R04534, EC 1.1.1.100). Catalysed by 3-oxoacyl-[acyl-carrier protein] reductase: D2962_05105, fabG, D2962_11805.
(15) (3R)-3-Hydroxydecanoyl-[acyl-carrier protein] => trans-Dec-2-enoyl-[acp]. (3R)-3-Hydroxydecanoyl-[acyl-carrier protein] <=> trans-Dec-2-enoyl-[acp] + H2O (R04535, EC 4.2.1.59). Catalysed by 3-hydroxyacyl-[acyl-carrier-protein] dehydratase: fabZ.
(16) trans-Dec-2-enoyl-[acp] => Decanoyl-[acp]. Decanoyl-[acp] + NAD+ <=> trans-Dec-2-enoyl-[acp] + NADH + H+ (R04961, EC 1.3.1.9). Catalysed by enoyl-[acyl-carrier protein] reductase II: fabK.
(17) Decanoyl-[acp] + Malonyl-[acyl-carrier protein] => 3-Oxododecanoyl-[acp]. Decanoyl-[acp] + Malonyl-[acyl-carrier protein] <=> 3-Oxododecanoyl-[acp] + CO2 + Acyl-carrier protein (R04963, EC 2.3.1.179). Catalysed by 3-oxoacyl-[acyl-carrier-protein] synthase II: fabF.
(18) 3-Oxododecanoyl-[acp] => (3R)-3-Hydroxydodecanoyl-[acyl-carrier protein]. (3R)-3-Hydroxydodecanoyl-[acyl-carrier protein] + NADP+ <=> 3-Oxododecanoyl-[acp] + NADPH + H+ (R04964, EC 1.1.1.100). Catalysed by 3-oxoacyl-[acyl-carrier protein] reductase: D2962_05105, fabG, D2962_11805.
(19) (3R)-3-Hydroxydodecanoyl-[acyl-carrier protein] => trans-Dodec-2-enoyl-[acp]. (3R)-3-Hydroxydodecanoyl-[acyl-carrier protein] <=> trans-Dodec-2-enoyl-[acp] + H2O (R04965, EC 4.2.1.59). Catalysed by 3-hydroxyacyl-[acyl-carrier-protein] dehydratase: fabZ.
(20) trans-Dodec-2-enoyl-[acp] => Dodecanoyl-[acyl-carrier protein]. Dodecanoyl-[acyl-carrier protein] + NAD+ <=> trans-Dodec-2-enoyl-[acp] + NADH + H+ (R04724, EC 1.3.1.9). Catalysed by enoyl-[acyl-carrier protein] reductase II: fabK.
(21) Dodecanoyl-[acyl-carrier protein] + Malonyl-[acyl-carrier protein] => 3-Oxotetradecanoyl-[acp]. Dodecanoyl-[acyl-carrier protein] + Malonyl-[acyl-carrier protein] <=> 3-Oxotetradecanoyl-[acp] + CO2 + Acyl-carrier protein (R04726, EC 2.3.1.179). Catalysed by 3-oxoacyl-[acyl-carrier-protein] synthase II: fabF.
(22) 3-Oxotetradecanoyl-[acp] => (3R)-3-Hydroxytetradecanoyl-[acyl-carrier protein]. (3R)-3-Hydroxytetradecanoyl-[acyl-carrier protein] + NADP+ <=> 3-Oxotetradecanoyl-[acp] + NADPH + H+ (R04566, EC 1.1.1.100). Catalysed by 3-oxoacyl-[acyl-carrier protein] reductase: D2962_05105, fabG, D2962_11805.
(23) (3R)-3-Hydroxytetradecanoyl-[acyl-carrier protein] => trans-Tetradec-2-enoyl-[acp]. (3R)-3-Hydroxytetradecanoyl-[acyl-carrier protein] <=> trans-Tetradec-2-enoyl-[acp] + H2O (R04568, EC 4.2.1.59). Catalysed by 3-hydroxyacyl-[acyl-carrier-protein] dehydratase: fabZ.
(24) trans-Tetradec-2-enoyl-[acp] => Tetradecanoyl-[acp]. Tetradecanoyl-[acp] + NAD+ <=> trans-Tetradec-2-enoyl-[acp] + NADH + H+ (R04966, EC 1.3.1.9). Catalysed by enoyl-[acyl-carrier protein] reductase II: fabK.
(25) Tetradecanoyl-[acp] + Malonyl-[acyl-carrier protein] => 3-Oxohexadecanoyl-[acp]. Tetradecanoyl-[acp] + Malonyl-[acyl-carrier protein] <=> 3-Oxohexadecanoyl-[acp] + CO2 + Acyl-carrier protein (R04968, EC 2.3.1.179). Catalysed by 3-oxoacyl-[acyl-carrier-protein] synthase II: fabF.
(26) 3-Oxohexadecanoyl-[acp] => (3R)-3-Hydroxypalmitoyl-[acyl-carrier protein]. (3R)-3-Hydroxypalmitoyl-[acyl-carrier protein] + NADP+ <=> 3-Oxohexadecanoyl-[acp] + NADPH + H+ (R04543, EC 1.1.1.100). Catalysed by 3-oxoacyl-[acyl-carrier protein] reductase: D2962_05105, fabG, D2962_11805.
(27) (3R)-3-Hydroxypalmitoyl-[acyl-carrier protein] => trans-Hexadec-2-enoyl-[acp]. (3R)-3-Hydroxypalmitoyl-[acyl-carrier protein] <=> trans-Hexadec-2-enoyl-[acp] + H2O (R04544, EC 4.2.1.59). Catalysed by 3-hydroxyacyl-[acyl-carrier-protein] dehydratase: fabZ.
(28) trans-Hexadec-2-enoyl-[acp] => Hexadecanoyl-[acp]. Hexadecanoyl-[acp] + NAD+ <=> trans-Hexadec-2-enoyl-[acp] + NADH + H+ (R04969, EC 1.3.1.9). Catalysed by enoyl-[acyl-carrier protein] reductase II: fabK.

Fatty acid biosynthesis, initiation (module M00082, partly present):
(1) Acetyl-CoA => Malonyl-CoA. Reaction R00742.
(2) Malonyl-CoA => Malonyl-[acyl-carrier protein]. Malonyl-CoA + Acyl-carrier protein <=> CoA + Malonyl-[acyl-carrier protein] (R01626, EC 2.3.1.39). Catalysed by [acyl-carrier-protein] S-malonyltransferase: fabD (D2962_07145).
(3) From the substrate of step 1: Acetyl-CoA => Acetyl-[acyl-carrier protein]. Reaction R01624.
(4) Acetyl-[acyl-carrier protein] + Malonyl-[acyl-carrier protein] => Acetoacetyl-[acp]. Reaction R04355 (fabF), as in step 1 of module M00083.
Alternative to steps 3-4: Acetyl-CoA + Malonyl-[acyl-carrier protein] => Acetoacetyl-[acp]. Acetyl-CoA + Malonyl-[acyl-carrier protein] <=> Acetoacetyl-[acp] + CoA + CO2 (R10707, EC 2.3.1.180). Catalysed by 3-oxoacyl-[acyl-carrier-protein] synthase III: fabH (D2962_07130).

Further reactions:
3-Oxopalmitoyl-CoA <=> Tetradecanoyl-CoA + Acetyl-CoA. Tetradecanoyl-CoA + Acetyl-CoA <=> CoA + 3-Oxopalmitoyl-CoA (R03991, EC 2.3.1.16). Catalysed by acetyl-CoA acyltransferase: D2962_01140.
3-Oxotetradecanoyl-CoA <=> Lauroyl-CoA + Acetyl-CoA. Lauroyl-CoA + Acetyl-CoA <=> CoA + 3-Oxotetradecanoyl-CoA (R03858, EC 2.3.1.16). Catalysed by acetyl-CoA acyltransferase: D2962_01140.
3-Oxododecanoyl-CoA <=> Decanoyl-CoA + Acetyl-CoA. Decanoyl-CoA + Acetyl-CoA <=> CoA + 3-Oxododecanoyl-CoA (R04742, EC 2.3.1.16). Catalysed by acetyl-CoA acyltransferase: D2962_01140.
3-Oxodecanoyl-CoA <=> Octanoyl-CoA + Acetyl-CoA. Octanoyl-CoA + Acetyl-CoA <=> CoA + 3-Oxodecanoyl-CoA (R03778, EC 2.3.1.16). Catalysed by acetyl-CoA acyltransferase: D2962_01140.
3-Oxooctanoyl-CoA <=> Hexanoyl-CoA + Acetyl-CoA. Hexanoyl-CoA + Acetyl-CoA <=> CoA + 3-Oxooctanoyl-CoA (R04747, EC 2.3.1.16). Catalysed by acetyl-CoA acyltransferase: D2962_01140.
3-Oxohexanoyl-CoA <=> Butanoyl-CoA + Acetyl-CoA. Acetyl-CoA + Butanoyl-CoA <=> CoA + 3-Oxohexanoyl-CoA (R01177, EC 2.3.1.16, 2.3.1.9). Catalysed by acetyl-CoA C-acetyltransferase: D2962_01180, D2962_02270; acetyl-CoA acyltransferase: D2962_01140.
Acetoacetyl-CoA <=> Acetyl-CoA. 2 Acetyl-CoA <=> CoA + Acetoacetyl-CoA (R00238, EC 2.3.1.16, 2.3.1.9). Catalysed by acetyl-CoA C-acetyltransferase: D2962_01180, D2962_02270; acetyl-CoA acyltransferase: D2962_01140.
Hexadecanoyl-[acp] => 3-Oxostearoyl-[acp]. Hexadecanoyl-[acp] + Malonyl-[acyl-carrier protein] <=> 3-Oxostearoyl-[acp] + Acyl-carrier protein + CO2 (R07762, EC 2.3.1.179). Catalysed by 3-oxoacyl-[acyl-carrier-protein] synthase II: fabF.
3-Oxostearoyl-[acp] => (3R)-3-Hydroxyoctadecanoyl-[acyl-carrier protein]. 3-Oxostearoyl-[acp] + NADPH + H+ <=> (3R)-3-Hydroxyoctadecanoyl-[acyl-carrier protein] + NADP+ (R07763, EC 1.1.1.100). Catalysed by 3-oxoacyl-[acyl-carrier protein] reductase: D2962_05105, fabG, D2962_11805.
(3R)-3-Hydroxyoctadecanoyl-[acyl-carrier protein] => (2E)-Octadecenoyl-[acp]. (3R)-3-Hydroxyoctadecanoyl-[acyl-carrier protein] <=> (2E)-Octadecenoyl-[acp] + H2O (R07764, EC 2.3.1.-, 4.2.1.-). Catalysed by 3-hydroxyacyl-[acyl-carrier-protein] dehydratase: fabZ.
(2E)-Octadecenoyl-[acp] => Octadecanoyl-[acyl-carrier protein]. (2E)-Octadecenoyl-[acp] + NADH + H+ <=> Octadecanoyl-[acyl-carrier protein] + NAD+ (R07765, EC 1.3.1.9). Catalysed by enoyl-[acyl-carrier protein] reductase II: fabK.

Modules complete in this genome:
Fatty acid biosynthesis, elongation (M00083)
